626932.0 (lanl/friendlyNets): ubiquinol-8 biosynthesis (eukaryotic)
Organism: Alistipes indistinctus
3 reactions.
The model file names no subsystems; reactions are grouped by the subsystem or pathway that their identifiers have in BiGG, VMH, KEGG or MetaCyc, so a group may be only a fragment of its pathway.

1. RXN-9277 (rxn25474_c0), EC 1.14.13.-
   NADPH + O2 + H+ + 3-Octaprenyl-4-hydroxybenzoate → 3,4-dihydroxy-5-all-trans-octaprenylbenzoate + H2O + NADP  (cytosol)

2. 3-octaprenyl-4,5-dihydroxybenzoate methyltransferase (rxn22114_c0), EC 2.1.1.114
   S-Adenosyl-L-methionine + 3,4-dihydroxy-5-all-trans-octaprenylbenzoate → S-Adenosyl-homocysteine + H+ + 3-(3,7,11,15,19,23-octamethyltetracosa-2,6,10,14,18,22-hexaenyl) -4-hydroxy-5-methoxy-benzoic acid  (cytosol)

3. RXN-9283 (rxn25479_c0), EC 4.1.1.-
   3-(3,7,11,15,19,23-octamethyltetracosa-2,6,10,14,18,22-hexaenyl) -4-hydroxy-5-methoxy-benzoic acid + H+ → CO2 + 2-Octaprenyl-6-methoxyphenol  (cytosol)